filtered-Reactions.tbl (DriesClose/Validation-PaRMMoSaHN): di-trans,poly-cis-undecaprenyl phosphate biosynthesis
Organism: an organism or community that the file does not name
9 reactions and 2 genes.

1. (2E,6E)-farnesyl-diphosphate:isopentenyl-diphosphate cistransferase (adding 8 isopentenyl units) (rxn04308_c0), EC 2.5.1.31
   7 Isopentenyldiphosphate + trans,trans,cis-Geranylgeranyl diphosphate -> 7 PPi + 7 H+ + Bactoprenyl diphosphate  (cytosol)
   Genes: MAHDIM_12140

2. Undecaprenyl-diphosphate phosphohydrolase (rxn03901_c0), EC 3.6.1.27
   H2O + Bactoprenyl diphosphate -> Phosphate + 2 H+ + Undecaprenylphosphate  (cytosol)
   Genes: MAHDIM_12455

3. trans,trans,cis-geranylgeranyl-diphosphate:isopentenyl-diphosphate (rxn33834_c0), EC 2.5.1.31
   H+ + Isopentenyldiphosphate + trans,trans,cis-Geranylgeranyl diphosphate -> PPi + ditrans,dicis-Pentaprenyl diphosphate  (cytosol)
   Genes: MAHDIM_12140

4. ditrans,dicis-pentaprenyl-diphosphate:isopentenyl-diphosphate (rxn33576_c0), EC 2.5.1.31
   Isopentenyldiphosphate + ditrans,dicis-Pentaprenyl diphosphate -> PPi + H+ + ditrans,tricis-Hexaprenyl diphosphate  (cytosol)
   Genes: MAHDIM_12140

5. ditrans,tricis-hexaprenyl-diphosphate:isopentenyl-diphosphate (rxn33320_c0), EC 2.5.1.31
   Isopentenyldiphosphate + ditrans,tricis-Hexaprenyl diphosphate -> PPi + H+ + ditrans,tetracis-Heptaprenyl diphosphate  (cytosol)
   Genes: MAHDIM_12140

6. ditrans,tetracis-heptaprenyl-diphosphate:isopentenyl-diphosphate (rxn33047_c0), EC 2.5.1.31
   Isopentenyldiphosphate + ditrans,tetracis-Heptaprenyl diphosphate -> PPi + H+ + ditrans,pentacis-Octaprenyl diphosphate  (cytosol)
   Genes: MAHDIM_12140

7. ditrans,pentacis-octaprenyl-diphosphate:isopentenyl-diphosphate (rxn32808_c0), EC 2.5.1.31
   Isopentenyldiphosphate + ditrans,pentacis-Octaprenyl diphosphate -> PPi + H+ + ditrans,hexacis-Nonaprenyl diphosphate  (cytosol)
   Genes: MAHDIM_12140

8. ditrans,hexacis-nonaprenyl-diphosphate:isopentenyl-diphosphate (rxn32623_c0), EC 2.5.1.31
   Isopentenyldiphosphate + ditrans,hexacis-Nonaprenyl diphosphate -> PPi + 3 H+ + all trans Decaprenyl diphosphate  (cytosol)
   Genes: MAHDIM_12140

9. Di-trans-poly-cis-decaprenylcistransferase (rxn33674_c0), EC 2.5.1.31
   Isopentenyldiphosphate + all trans Decaprenyl diphosphate -> PPi + H+ + Bactoprenyl diphosphate  (cytosol)
   Genes: MAHDIM_12140